Microbacterium_sp__Leaf320_SEED_model (roschlec/phdproject), a genome-scale metabolic model of Microbacterium sp. Leaf320: subsystems with one or two reactions
The model file names no subsystems; reactions are grouped by the subsystem or pathway that their identifiers have in BiGG, VMH, KEGG or MetaCyc, so a group may be only a fragment of its pathway.

Biosynthesis of siderophore group nonribosomal peptides
- H2O + Isochorismate -> Pyruvate + 2,3-Dihydroxy-2,3-dihydrobenzoate in the cytosol_0. Isochorismate pyruvate-hydrolase (EC 3.3.2.1), encoded by fig|1736334.4.peg.306 or fig|1736334.4.peg.1467.

Limonene and pinene degradation
- H2O + NAD + trans-2-Methyl-5-isopropylhexa-2,5-dienal <-> NADH + 2 H+ + trans-2-Methyl-5-isopropylhexa-2,5-dienoic acid in the cytosol_0. trans-2-Methyl-5-isopropylhexa-2,5-dienal dehydrogenase (EC 1.2.1.-), encoded by fig|1736334.4.peg.2318.
- H2O + NAD + cis-2-Methyl-5-isopropylhexa-2,5-dienal <-> NADH + 2 H+ + cis-2-Methyl-5-isopropylhexa-2,5-dienoic acid in the cytosol_0. cis-2-Methyl-5-isopropylhexa-2,5-dienal dehydrogenase (EC 1.2.1.-), encoded by fig|1736334.4.peg.2318.

superpathway of purines degradation in plants
- H2O + H+ + Guanosine <-> NH3 + Xanthosine in the cytosol_0. Guanosine aminohydrolase (EC 3.5.4.15), encoded by fig|1736334.4.peg.889.

(aminomethyl)phosphonate degradation
- H2O + PPi -> 2 Phosphate + H+ in the cytosol_0. diphosphate phosphohydrolase (EC 3.6.1.1), encoded by fig|1736334.4.peg.2818.

kievitone detoxification
- Kievitone hydrate <-> H2O + Kievitone in the cytosol_0. Kievitone-hydrate hydro-lyase (EC 4.2.1.95), encoded by fig|1736334.4.peg.3545.

Phosphonate and phosphinate metabolism
- CTP + Ciliatine <-> PPi + H+ + CMPciliatine in the cytosol_0. CTP:ethanolamine-phosphate cytidylyltransferase (EC 2.7.7.14), encoded by fig|1736334.4.peg.3332.

iron reduction and absorption
- NAD + H+ + 2 Fe2+ <-> NADH + 2 fe3 in the cytosol_0. Fe2 plus NAD plus oxidoreductase (EC 1.16.1.7), encoded by fig|1736334.4.peg.811 or fig|1736334.4.peg.312.

pyruvate fermentation to opines
- H2O + NAD + beta-Alanopine <-> NADH + Pyruvate + H+ + beta-Alanine in the cytosol_0. N D 1 carboxyethyl beta alanine NAD plus oxidoreductase beta alanine forming (EC 1.5.1.26), encoded by fig|1736334.4.peg.1788 or fig|1736334.4.peg.2059 or fig|1736334.4.peg.649 or fig|1736334.4.peg.633 or fig|1736334.4.peg.1588 or fig|1736334.4.peg.2498 or fig|1736334.4.peg.1261.

Carbon fixation pathways in prokaryotes
- (3S)-Citryl-CoA <-> Acetyl-CoA + Oxaloacetate + H+ in the cytosol_0. 3S citryl CoA oxaloacetate lyase acetyl CoA forming (EC 4.1.3.34), encoded by fig|1736334.4.peg.2287.
- Fumarate + FADH2 -> FAD + Succinate + H+ in the cytosol_0. Succinate:(acceptor) oxidoreductase (EC 1.3.99.1), encoded by fig|1736334.4.peg.2101 or fig|1736334.4.peg.2102 or (fig|1736334.4.peg.2104 and (fig|1736334.4.peg.2103 or fig|1736334.4.peg.2936) and unknown gene).

Steroid degradation
- O2 + Cholesterol <-> H2O2 + Cholestenone in the cytosol_0. Cholesterol:oxygen oxidoreductase (EC 1.1.3.6), encoded by fig|1736334.4.peg.3552.

Steroid biosynthesis
- S-Adenosyl-L-methionine + Cycloartenol <-> S-Adenosyl-homocysteine + H+ + 24-Methylenecycloartanol in the cytosol_0. rxn07312 (EC 2.1.1.41), encoded by fig|1736334.4.peg.632.
- S-Adenosyl-L-methionine + Zymosterol <-> S-Adenosyl-homocysteine + H+ + Fecosterol in the cytosol_0. S-Adenosyl-L-methionine:zymosterol C-methyltransferase (EC 2.1.1.41), encoded by fig|1736334.4.peg.632.

fructan biosynthesis
- 2 Sucrose <-> D-Glucose + 1F-beta-D-Fructosylsucrose in the cytosol_0. sucrose sucrose 1 beta D fructosyltransferase (EC 2.4.1.99), encoded by fig|1736334.4.peg.2063.

glycerol degradation I
- Glycerol [cytosol_0] <-> Glycerol [extracellular_0]. glycerol transport in/out via diffusion reversible, encoded by fig|1736334.4.peg.741.

citrate lyase activation
- ATP + Dephospho-CoA <-> Adenine + 2'-(5''-triphosphoribosyl)-3'-dephospho-CoA in the cytosol_0. ATP 3 dephospho CoA 5 triphosphoribosyltransferase (EC 2.4.2.52, 2.7.8.25), encoded by fig|1736334.4.peg.2993 or fig|1736334.4.peg.905.

Butirosin and neomycin biosynthesis
- NADH + FMN + 2 H+ -> NAD + FMNH2 in the cytosol_0. FMNH2:NAD+ oxidoreductase (EC 1.5.1.-, 1.5.1.29, 1.5.1.39), encoded by fig|1736334.4.peg.2163 or fig|1736334.4.peg.614.

Clavulanic acid biosynthesis
- L-Arginine + Glyceraldehyde3-phosphate <-> Phosphate + H+ + L-N2-(2-Carboxyethyl)arginine in the cytosol_0. rxn03762 (EC 2.5.1.66), encoded by fig|1736334.4.peg.712.

Aminobenzoate degradation
- H2O + Benzamide -> NH3 + Benzoate in the cytosol_0. Acylamide aminohydrolase (EC 3.5.1.4), encoded by fig|1736334.4.peg.1192.

acetyl-CoA fermentation to butanoate II
- NADP + 3-Hydroxybutanoyl-CoA <-> NADPH + 2 H+ + Acetoacetyl-CoA in the cytosol_0. (S)-3-Hydroxybutanoyl-CoA:NADP+ oxidoreductase (EC 1.1.1.157, 1.1.1.36), encoded by fig|1736334.4.peg.693 or fig|1736334.4.peg.196.

1,3-propanediol biosynthesis (engineered)
- D-Glucose [extracellular_0] + H+ [extracellular_0] <-> D-Glucose [cytosol_0] + H+ [cytosol_0]. D-glucose transport in via proton symport, encoded by fig|1736334.4.peg.1525.

Ether lipid metabolism
- CMP + 2 H+ + Plasmenylethanolamine <-> CDPethanolamine + 1-Alkenyl-2-acylglycerol in the cytosol_0. rxn07261 (EC 2.7.8.1), encoded by fig|1736334.4.peg.3225.
- CDPethanolamine + 1-Alkyl-2-acylglycerol <-> CMP + 2 H+ + 1-Alkyl-2-acylglycerophosphoethanolamine in the cytosol_0. CDPethanolamine 1 alkyl 2 acylglycerol ethanolaminephosphotransferase (EC 2.7.8.1), encoded by fig|1736334.4.peg.3225.

Lipoic acid metabolism
- ATP + Lipoate <-> PPi + Lipoyl-AMP in the cytosol_0. ATP:lipoate adenylyltransferase (EC 2.7.7.63), encoded by fig|1736334.4.peg.3653.

succinoglycan biosynthesis
- UDP-galactose + Undecaprenylphosphate <-> UMP + alpha-D-Galactosyl-diphosphoundecaprenol in the cytosol_0. UDP galactose:undecaprenyl-phosphate galactose phosphotransferase (EC 2.7.8.6), encoded by fig|1736334.4.peg.2724.

Indole alkaloid biosynthesis
- S-Adenosyl-L-methionine + 16-Methoxy-2,3-dihydro-3-hydroxytabersonine <-> S-Adenosyl-homocysteine + H+ + Deacetoxyvindoline in the cytosol_0. S Adenosyl L methionine 16 methoxy 2 3 dihydro 3 hydroxytabersonine N methyltransferase (EC 2.1.1.99), encoded by fig|1736334.4.peg.1226.

D-Arginine and D-ornithine metabolism
- Ornithine <-> D-Ornithine in the cytosol_0. ornithine racemase (EC 5.1.1.10, 5.1.1.12, 5.1.1.9), encoded by fig|1736334.4.peg.3553.
- L-Arginine <-> D-Arginine in the cytosol_0. arginine racemase (EC 5.1.1.9), encoded by fig|1736334.4.peg.3553.

superoxide radicals degradation
- 2 H+ + 2 O2- -> O2 + H2O2 in the cytosol_0. Superoxide:superoxide oxidoreductase (EC 1.15.1.1), encoded by fig|1736334.4.peg.1075 or fig|1736334.4.peg.3284.

superpathway of chorismate metabolism
- H2O + GTP -> Formate + H+ + 7,8-Dihydroneopterin 3'-triphosphate in the cytosol_0. GTP 7,8-8,9-dihydrolase (EC 3.5.4.16), encoded by fig|1736334.4.peg.2825.
- Farnesylfarnesylgeraniol + 1-4-Dihydroxy-2-naphthoate -> PPi + CO2 + 2-Demethylmenaquinol 8 in the cytosol_0. 1,4-dihydroxy-2-naphthoate octaprenyltransferase (EC 2.5.1.74), encoded by unknown gene.

TCA cycle VII (acetate-producers)
- L-Malate + Ubiquinone-8 -> Oxaloacetate + Ubiquinol-8 in the cytosol_0. FAD dependent malate dehydrogenase (EC 1.1.5.4, 1.1.99.16), encoded by fig|1736334.4.peg.2317.

Xylene degradation
- O2 + 4-Methylcatechol <-> H+ + 2-Hydroxy-5-methyl-cis,cis-muconic semialdehyde in the cytosol_0. 4-Methylcatechol:oxygen 2,3-oxidoreductase(decyclizing) (EC 1.13.11.2), encoded by fig|1736334.4.peg.161.
- O2 + 3-Methylcatechol <-> H+ + 2-Hydroxy-6-oxo-hept-2,4-dienoate in the cytosol_0. 3-Methylcatechol:oxygen 2,3-oxidoreductase(decyclizing) (EC 1.13.11.2), encoded by fig|1736334.4.peg.161.

Dioxin degradation
- NADH + O2 + 2 H+ + SALC -> H2O + NAD + CO2 + Catechol in the cytosol_0. salicylate NADH oxygen oxidoreductase 1 hydroxylating decarboxylating (EC 1.14.13.1), encoded by fig|1736334.4.peg.167.

Butanoate metabolism
- ACTN <-> (S)-Acetoin in the cytosol_0. Acetoin racemase (EC 5.1.2.4), encoded by fig|1736334.4.peg.893.
- ATP + CoA + Acetoacetate -> PPi + AMP + H+ + Acetoacetyl-CoA in the cytosol_0. Acetoacetate:CoA ligase (AMP-forming) (EC 6.2.1.16), encoded by (fig|1736334.4.peg.782 or fig|1736334.4.peg.1752 or fig|1736334.4.peg.3212 or fig|1736334.4.peg.1712) and unknown gene.

Styrene degradation
- O2 + 3-Vinylcatechol <-> H+ + 2-Hydroxy-6-oxoocta-2,4,7-trienoate in the cytosol_0. rxn03704 (EC 1.13.11.2), encoded by fig|1736334.4.peg.161.
- H2O + Acrylamide -> NH3 + Acrylate in the cytosol_0. AMID5 (EC 3.5.1.4), encoded by fig|1736334.4.peg.1192.

rubber biosynthesis
- Isopentenyldiphosphate + Farnesyldiphosphate -> PPi + H+ + trans,trans,cis-Geranylgeranyl diphosphate in the cytosol_0. Farnesyl diphosphate Isopentenyl diphosphate farnesyl cistransferase (EC 2.5.1.-), encoded by fig|1736334.4.peg.282.

sophoraflavanone G biosynthesis
- DMAPP + Leachianone G <-> PPi + H+ + Sophoraflavanone G in the cytosol_0. dimethylallyl-diphosphate:leachianone-G 2''-dimethylallyltransferase (EC 2.5.1.71), encoded by fig|1736334.4.peg.648.
- DMAPP + Naringenin <-> PPi + H+ + Flavaprenin in the cytosol_0. dimethylallyl-diphosphate:naringenin 8-dimethylallyltransferase (EC 2.5.1.70), encoded by fig|1736334.4.peg.2497.

glycerol degradation V
- Phosphoenolpyruvate + Glycerone <-> Pyruvate + Glycerone-phosphate in the cytosol_0. Phosphoenolpyruvate:glycerone phosphotransferase (EC 2.7.1.121), encoded by fig|1736334.4.peg.202 or fig|1736334.4.peg.201.

L-idonate degradation
- NADP + L-Idonate <-> NADPH + H+ + 5-Dehydrogluconate in the cytosol_0. L-Idonate:NADP oxidoreductase (EC 1.1.1.128, 1.1.1.264), encoded by fig|1736334.4.peg.1453 or fig|1736334.4.peg.1453.
- NAD + L-Idonate <-> NADH + H+ + 5-Dehydrogluconate in the cytosol_0. L-Idonate:NAD oxidoreductase (EC 1.1.1.264, 1.1.1.366), encoded by fig|1736334.4.peg.1453 or fig|1736334.4.peg.1453.

heterolactic fermentation
- NAD + 6-Phospho-D-gluconate <-> NADH + CO2 + D-Ribulose5-phosphate in the cytosol_0. rxn11040 (EC 1.1.1.343, 1.1.1.44), encoded by fig|1736334.4.peg.1267 or fig|1736334.4.peg.2113.

ATP biosynthesis
- ADP [cytosol_0] + Phosphate [cytosol_0] + 4 H+ [extracellular_0] <-> H2O [cytosol_0] + ATP [cytosol_0] + 3 H+ [cytosol_0]. F1 ATPase (EC 3.6.3.14, 7.1.2.2), encoded by unknown genes and fig|1736334.4.peg.549 and fig|1736334.4.peg.548 and fig|1736334.4.peg.547 and fig|1736334.4.peg.551 and fig|1736334.4.peg.550 and unknown gene.

Biotin metabolism
- S-Adenosyl-L-methionine + 8-Amino-7-oxononanoate <-> 7-8-Diaminononanoate + S-Adenosyl-4-methylthio-2-oxobutanoate in the cytosol_0. S-Adenosyl-L-methionine:8-amino-7-oxononanoate aminotransferase (EC 2.6.1.62), encoded by fig|1736334.4.peg.3674.

D-Alanine metabolism
- L-Alanine <-> D-Alanine in the cytosol_0. alanine racemase (EC 5.1.1.1), encoded by fig|1736334.4.peg.1154 or fig|1736334.4.peg.3527 or fig|1736334.4.peg.49 or fig|1736334.4.peg.3528.
- 2 D-Alanine + ATP -> Phosphate + H+ + ADP + Ala-Ala in the cytosol_0. D-AlanineD-Alanine ligase (ADP-forming) (EC 6.3.2.4), encoded by unknown gene.

Caprolactam degradation
- H2O + O2 + Cyclohexanamine <-> NH3 + H2O2 + Cyclohexanone in the cytosol_0. Cyclohexylamine:oxygen oxidoreductase (deaminating) (EC 1.4.3.12), encoded by fig|1736334.4.peg.322.

aerobic respiration I (cytochrome c)
- NADH + H+ + Ubiquinone-8 -> NAD + Ubiquinol-8 in the cytosol_0. dihydronicotinamide adenine dinucleotide coenzyme Q reductase (EC 1.6.5.2, 1.6.5.3, 1.6.5.9), encoded by fig|1736334.4.peg.268.
- Succinate + Ubiquinone-8 <-> Fumarate + Ubiquinol-8 in the cytosol_0. fumarate reductase complex ie FRD involved in anaerobic respiration repressed in aerobic respiration (EC 1.3.5.1, 1.3.99.1), encoded by (fig|1736334.4.peg.2936 or fig|1736334.4.peg.2103) or (unknown gene and fig|1736334.4.peg.2101 and fig|1736334.4.peg.2102 and unknown genes or ((fig|1736334.4.peg.2103 or fig|1736334.4.peg.2936) and fig|1736334.4.peg.2104).

lactose degradation II
- H2O + 3-Ketolactose <-> beta-D-Glucose + 3-Keto-beta-D-galactose in the cytosol_0. 3-Ketolactose galactohydrolase (EC 3.2.1.23), encoded by fig|1736334.4.peg.1127 or fig|1736334.4.peg.2147 or fig|1736334.4.peg.1665 or fig|1736334.4.peg.3579 or fig|1736334.4.peg.1927 or fig|1736334.4.peg.1434 or fig|1736334.4.peg.230 or fig|1736334.4.peg.2651 or fig|1736334.4.peg.1695 or fig|1736334.4.peg.2680.

Synthesis and degradation of ketone bodies
- HMG-CoA <-> Acetyl-CoA + Acetoacetate in the cytosol_0. S 3 hydroxy 3 methylglutaryl CoA acetoacetate lyase acetyl CoA forming (EC 4.1.3.4), encoded by fig|1736334.4.peg.826.
- Succinyl-CoA + Acetoacetate <-> Succinate + Acetoacetyl-CoA in the cytosol_0. succinyl CoA acetoacetate CoA transferase (EC 2.8.3.5), encoded by fig|1736334.4.peg.667 or fig|1736334.4.peg.666.

Toluene degradation
- NAD + (Hydroxymethylphenyl)succinyl-CoA <-> NADH + H+ + Benzoylsuccinyl-CoA in the cytosol_0. (3S)-3-Hydroxyacyl-CoA:NAD+ oxidoreductase (EC 1.1.1.35), encoded by fig|1736334.4.peg.196 or fig|1736334.4.peg.1846 or fig|1736334.4.peg.3553 or fig|1736334.4.peg.693.

Cyanoamino acid metabolism
- (Z)-Phenylacetaldehyde oxime <-> H2O + Benzyl cyanide in the cytosol_0. (Z)-phenylacetaldehyde-oxime hydro-lyase (EC 4.99.1.7), encoded by fig|1736334.4.peg.3527 or fig|1736334.4.peg.49 or fig|1736334.4.peg.1154 or fig|1736334.4.peg.3528.

ophiobolin F biosynthesis
- Isopentenyldiphosphate + Geranylgeranyl diphosphate -> PPi + H+ + pendp in the cytosol_0. geranylgeranyl diphosphate isopentenyl diphosphate transtransferase (EC 2.5.1.81), encoded by fig|1736334.4.peg.2224.

enterobacterial common antigen biosynthesis
- UDP-N-acetylglucosamine + Undecaprenylphosphate <-> UMP + Undecaprenyl diphospho N-acetyl-glucosamine in the cytosol_0. UDP N acetyl D glucosamine undecaprenyl phosphate N acetyl D glucosamine phosphotransferase (EC 2.7.8.33), encoded by fig|1736334.4.peg.542.

Metabolism of xenobiotics by cytochrome P450
- NADH + H+ + Chloral hydrate <-> H2O + NAD + Trichloroethanol in the cytosol_0. Trichloroethanol:NAD+ oxidoreductase (EC 1.1.1.1), encoded by fig|1736334.4.peg.2589 or fig|1736334.4.peg.2167 or fig|1736334.4.peg.973.

pyruvate fermentation to hexanol (engineered)
- NADH + H+ + (2E)-Hexenoyl-CoA -> NAD + Hexanoyl-CoA in the cytosol_0. trans 2 hexenoyl CoA reductase NAD plus (EC 1.3.1.44), encoded by fig|1736334.4.peg.3668.

Zeatin biosynthesis
- ATP + DMAPP <-> PPi + H+ + Isopentenyl-ATP in the cytosol_0. 2-Isopentenyl-diphosphate:ATP delta2-isopentenyltransferase (EC 2.5.1.-, 2.5.1.112), encoded by fig|1736334.4.peg.2826.
- ADP + DMAPP <-> PPi + H+ + Isopentenyl-ADP in the cytosol_0. 2-Isopentenyl-diphosphate:ADP delta2-isopentenyltransferase (EC 2.5.1.-, 2.5.1.112), encoded by fig|1736334.4.peg.2826.

pyruvate to cytochrome bo oxidase electron transfer
- H2O + Pyruvate + Ubiquinone-8 -> CO2 + Acetate + Ubiquinol-8 in the cytosol_0. pyruvic cytochrome b1 dehydrogenase (EC 1.2.2.2, 1.2.5.1), encoded by fig|1736334.4.peg.2368.

long-chain fatty acid activation
- ATP + CoA + ocdca -> PPi + AMP + H+ + strcoa in the cytosol_0. acyl coenzyme A ligase (EC 6.2.1.3), encoded by fig|1736334.4.peg.1712 or fig|1736334.4.peg.3212 or fig|1736334.4.peg.1752 or fig|1736334.4.peg.782.
- ATP + CoA + Myristic acid -> PPi + AMP + H+ + Myristoyl-CoA in the cytosol_0. acyl coenzyme A ligase (EC 6.2.1.3), encoded by fig|1736334.4.peg.1752 or fig|1736334.4.peg.782 or fig|1736334.4.peg.3212 or fig|1736334.4.peg.1712.

L-lysine biosynthesis V
- NADPH + H+ + N2-Acetyl-L-aminoadipyl-delta-phosphate -> NADP + Phosphate + N2-Acetyl-L-aminoadipate semialdehyde in the cytosol_0. rxn04658 (EC 1.2.1.-), encoded by fig|1736334.4.peg.2318.

L-valine degradation I
- FADH2 + Methacrylyl-CoA -> FAD + H+ + Isobutyryl-CoA in the cytosol_0. isobutyryl CoA dehydrogenase (EC 1.3.8.-), encoded by fig|1736334.4.peg.1929.

Sesquiterpenoid and triterpenoid biosynthesis
- Farnesyldiphosphate <-> PPi + H+ + alpha-Farnesene in the cytosol_0. 2E 6E farnesyl diphosphate lyase 3E 6E alpha farnesene forming (EC 4.2.3.46), encoded by fig|1736334.4.peg.914.

Atrazine degradation
- H2O + Biuret <-> NH3 + Allophanate in the cytosol_0. biuret amidohydrolase (EC 3.5.1.84), encoded by fig|1736334.4.peg.3388 or fig|1736334.4.peg.3211.

superpathway of cytosolic glycolysis (plants), pyruvate dehydrogenase and TCA cycle
- NAD + CoA + 2-Oxoglutarate <-> NADH + CO2 + Succinyl-CoA in the cytosol_0. 2 Oxoglutarate dehydrogenase complex (EC 1.2.1.M9, 1.2.4.2, 1.8.1.4), encoded by fig|1736334.4.peg.466 or fig|1736334.4.peg.466.

Drug metabolism - other enzymes
- PRPP + 5-FU <-> PPi + 5-Fluorouridine monophosphate in the cytosol_0. 5 fluorouridine monophosphate diphosphate phospho alpha D ribosyl transferase (EC 2.4.2.10), encoded by fig|1736334.4.peg.1023.
- H2O + H+ + 5'-Deoxy-5-fluorocytidine <-> NH3 + Doxifluridine in the cytosol_0. 5'-deoxy-5-fluorocytidine aminohydrolase (EC 3.5.4.5), encoded by fig|1736334.4.peg.153.

trehalose biosynthesis I
- UDP-glucose + D-glucose-6-phosphate <-> UDP + Trehalose 6-phosphate in the cytosol_0. UDPglucose:D-glucose-6-phosphate 1-alpha-D-glucosyltransferase (EC 2.4.1.15), encoded by fig|1736334.4.peg.671.

arsenic detoxification (mammals)
- Arsenite [cytosol_0] <-> Arsenite [extracellular_0]. arsenite transporter via uniport, encoded by fig|1736334.4.peg.1111.

superpathway of histidine, purine, and pyrimidine biosynthesis
- S-Dihydroorotate + Ubiquinone-8 -> Orotate + Ubiquinol-8 in the cytosol_0. S dihydroorotate quinone oxidoreductase (EC 1.3.3.1, 1.3.5.2), encoded by fig|1736334.4.peg.3245.

sedoheptulose bisphosphate bypass
- ATP + Sedoheptulose7-phosphate <-> ADP + H+ + Sedoheptulose 1,7-bisphosphate in the cytosol_0. ATP:Sedoheptulose 7-phosphate 1-phosphotransferase (EC 2.7.1.11), encoded by fig|1736334.4.peg.591.

Polyketide sugar unit biosynthesis
- dTDP-4-amino-4,6-dideoxy-D-glucose <-> NH3 + dTDP-3-oxo-4,6-dideoxy-D-glucose in the cytosol_0. dTDP-4-amino-4,6-dideoxy-D-glucose ammonia-lyase(dTDP-3-oxo-4,6-dideoxy-D-glucose-forming) (EC 4.3.1.-), encoded by fig|1736334.4.peg.1281.

Glycosphingolipid biosynthesis - ganglio series
- H2O + GM1 <-> Galactose + GM2 in the cytosol_0. D Galactosyl N acetyl D galactosaminyl N acetylneuraminyl D galactosyl D glucosylceramide galactohydrolase (EC 3.2.1.23), encoded by fig|1736334.4.peg.2680 or fig|1736334.4.peg.230 or fig|1736334.4.peg.1434 or fig|1736334.4.peg.2651 or fig|1736334.4.peg.1695 or fig|1736334.4.peg.3579 or fig|1736334.4.peg.1927 or fig|1736334.4.peg.1127 or fig|1736334.4.peg.1665 or fig|1736334.4.peg.2147.

pentose phosphate pathway (oxidative branch) I
- NADP + D-glucose-6-phosphate <-> NADPH + H+ + 6-phospho-D-glucono-1-5-lactone in the cytosol_0. D glucose 6 phosphate NADP plus 1 oxidoreductase (EC 1.1.1.363, 1.1.1.49), encoded by fig|1736334.4.peg.3392 or fig|1736334.4.peg.2351.

sorbitol biosynthesis II
- D-Glucose + D-Fructose <-> Gluconolactone + Sorbitol in the cytosol_0. D-Glucose:D-fructose oxidoreductase (EC 1.1.99.28), encoded by fig|1736334.4.peg.3625.

2'-deoxymugineic acid phytosiderophore biosynthesis
- 3 S-Adenosyl-L-methionine <-> 4 H+ + 3 5-Methylthioadenosine + Nicotianamine in the cytosol_0. S adenosyl L methionine S adenosyl L methionine 3 amino 3 carboxypropyltransferase (EC 2.5.1.43), encoded by fig|1736334.4.peg.539.

Lipid A-core biosynthesis (E. coli K-12)
- ADP-L-glycero-D-manno-heptose + kdo2-lipid a + 3 H+ -> ADP + heptosyl-kdo2-lipidA in the cytosol_0. heptosyltransferase I (LPS core synthesis) (EC 2.4.-.-), encoded by unknown gene.
- heptosyl-kdo2-lipidA + ADP-L-glycero-D-manno-heptose -> heptosyl-heptosyl-kdo2-lipidA + ADP in the cytosol_0. heptosyltransferase II (LPS core synthesis) (EC 2.-.-.-), encoded by unknown gene.

D-arabinose degradation II
- D-Ribulose -> D-Arabinose in the cytosol_0. D arabinose aldose ketose isomerase (EC 5.3.1.3), encoded by unknown gene.